Citric Acid Cycle in Achromobacter xylosoxidans
Subsystem of Achromobacter xylosoxidans GCA_001299195.1 (cristalzucsd/Achromobacter_xylosoxidans), a genome-scale metabolic model of Achromobacter xylosoxidans. It holds 11 reactions and 23 genes.
The model file names no subsystems; reactions are grouped by the subsystem or pathway that their identifiers have in BiGG, VMH, KEGG or MetaCyc, so a group may be only a fragment of its pathway.

- Fumarate + 2-Demethylmenaquinol 8 => 2-Demethylmenaquinone 8 + Succinate in the cytoplasm. Fumarate reductase (EC 1.3.99.1), encoded by G_CUJ24859__46__1 or G_CUI73646__46__1 or G_CUI73646__46__1. MetaNetX MNXR99639.
- ATP + Succinate + CoA <=> ADP + Phosphate + Succinyl-CoA in the cytoplasm. Succinyl-CoA synthetase (ADP-forming) (EC 6.2.1.5), encoded by G_CUI64763__46__1 and G_CUI64785__46__1. Rhea 17664, 17663; KEGG R00405; MetaNetX MNXR104635.
- Fumarate + H2O <=> L-Malate in the cytoplasm. Fumarase (EC 4.2.1.2), encoded by G_CUJ13882__46__1 or G_CUJ13882__46__1 or G_CUJ13882__46__1. Rhea 12463, 12461; KEGG R01082; MetaNetX MNXR99705.
- NAD+ + L-Malate <=> H+ + Oxaloacetate + NADH in the cytoplasm. Malate dehydrogenase (EC 1.1.1.37, 1.1.1.299), encoded by G_CUJ06076__46__1 or G_CUJ10446__46__1 or G_CUJ26218__46__1 or G_CUI34979__46__1. Rhea 21432, 21433; KEGG R00342; MetaNetX MNXR101439.
- Acetyl-CoA + H2O + Oxaloacetate => H+ + Citrate + CoA in the cytoplasm. Citrate synthase (EC 2.3.3.16, 2.3.3.1, 2.3.3.3), encoded by G_CUJ10594__46__1. Rhea 16847, 16846; KEGG R00351; MetaNetX MNXR96920.
- Citrate <=> H2O + Cis-Aconitate in the cytoplasm. Aconitase (half-reaction A, Citrate hydro-lyase) (EC 4.2.1.3), encoded by G_CUI41275__46__1 or G_CUI94077__46__1 or G_CUJ00920__46__1. Rhea 10230, 10229; KEGG R01325; MetaNetX MNXR95386.
- H2O + Cis-Aconitate <=> Isocitrate in the cytoplasm. Aconitase (half-reaction B, Isocitrate hydro-lyase) (EC 4.2.1.3), encoded by G_CUI41275__46__1 or G_CUI94077__46__1 or G_CUJ00920__46__1. Rhea 22145, 22144; KEGG R01900; MetaNetX MNXR95387.
- NADP+ + Isocitrate <=> 2-Oxoglutarate + NADPH + CO2 in the cytoplasm. Isocitrate dehydrogenase (NADP) (EC 1.1.1.42), encoded by G_CUI53295__46__1 or G_CUJ09205__46__1. Rhea 19629, 19630; KEGG R00267; MetaNetX MNXR100781.
- 2-Oxoglutarate + NAD+ + CoA => NADH + CO2 + Succinyl-CoA in the cytoplasm. 2-Oxogluterate dehydrogenase (EC 1.2.1.52, 2.3.1.61, 1.8.1.4, 1.2.4.2), encoded by G_CUJ10852__46__1 or G_CUJ10873__46__1 or (G_CUJ10886__46__1 and G_CUI83425__46__1 and G_CUI84195__46__1 and G_CUI47472__46__1 and G_CUJ36089__46__1). Rhea 27789, 27788; KEGG R08549; MetaNetX MNXR95655.
- O2 + L-Malate => Hydrogen peroxide + Oxaloacetate in the cytoplasm. Malate oxidase (EC 1.1.5.4), encoded by G_CUI52208__46__1. Rhea 10513, 10512; KEGG R00360; MetaNetX MNXR101715.
- L-Malate + Ubiquinone-8 => Ubiquinol-8 + Oxaloacetate in the cytoplasm. Malate dehydrogenase (ubiquinone 8 as acceptor), encoded by G_CUI52208__46__1. Rhea 29084, 29086; MetaNetX MNXR101440.

Genes: G_CUJ10594__46__1, G_CUI53295__46__1, G_CUJ09205__46__1, G_CUJ24859__46__1, G_CUI73646__46__1, G_CUJ06076__46__1, G_CUJ10446__46__1, G_CUJ26218__46__1, G_CUI34979__46__1, G_CUJ13882__46__1, G_CUJ10852__46__1, G_CUJ10873__46__1, G_CUJ10886__46__1, G_CUI83425__46__1, G_CUI84195__46__1, G_CUI47472__46__1, G_CUJ36089__46__1, G_CUI64763__46__1, G_CUI64785__46__1, G_CUI41275__46__1, G_CUI94077__46__1, G_CUJ00920__46__1, G_CUI52208__46__1